One subsystem of Path2Models BMID000000142186, a genome-scale metabolic model of Geobacillus sp. GHH01: 14 reactions and 12 genes.
The model assigns no subsystems; reactions are grouped by the KEGG pathway of their KEGG reaction, so a group may be only a fragment of its pathway. Arrows are two-way because the pipeline did not curate directions.

1. butanoyl-CoA:acetyl-CoA C-butanoyltransferase, EC 2.3.1.155, 2.3.1.16, 2.3.1.9
   CoA + 3-oxohexanoyl-CoA ⇌ acetyl-CoA(4-) + butanoyl-CoA  (intracellular)
   Genes: GHH_c14700 or GHH_c16740 or GHH_c20420 or GHH_c34920

2. (S)-hydroxyhexanoyl-CoA:NAD+ oxidoreductase, EC 1.1.1.211, 1.1.1.35
   H(+) + NADH(2-) + 3-oxohexanoyl-CoA ⇌ (S)-3-hydroxyhexanoyl-CoA + NAD(+)  (intracellular)
   Genes: GHH_c30830

3. (S)-Hydroxyhexanoyl-CoA hydro-lyase, EC 4.2.1.-, 4.2.1.17, 4.2.1.74
   H2O + trans-hex-2-enoyl-CoA ⇌ (S)-3-hydroxyhexanoyl-CoA  (intracellular)
   Genes: GHH_c20820 or GHH_c27700

4. (S)-hydroxyoctanoyl-CoA:NAD+ oxidoreductase, EC 1.1.1.211, 1.1.1.35
   H(+) + NADH(2-) + 3-oxooctanoyl-CoA ⇌ (S)-3-hydroxyoctanoyl-CoA + NAD(+)  (intracellular)
   Genes: GHH_c30830

5. (S)-Hydroxyoctanoyl-CoA hydro-lyase, EC 4.2.1.17, 4.2.1.74
   H2O + trans-oct-2-enoyl-CoA ⇌ (S)-3-hydroxyoctanoyl-CoA  (intracellular)
   Genes: GHH_c20820 or GHH_c27700

6. (S)-hydroxydecanoyl-CoA:NAD+ oxidoreductase, EC 1.1.1.211, 1.1.1.35
   H(+) + NADH(2-) + 3-oxodecanoyl-CoA ⇌ (S)-3-hydroxydecanoyl-CoA + NAD(+)  (intracellular)
   Genes: GHH_c30830

7. (S)-Hydroxydecanoyl-CoA hydro-lyase, EC 4.2.1.17, 4.2.1.74
   H2O + trans-dec-2-enoyl-CoA ⇌ (S)-3-hydroxydecanoyl-CoA  (intracellular)
   Genes: GHH_c20820 or GHH_c27700

8. (S)-3-hydroxydodecanoyl-CoA:NAD+ oxidoreductase, EC 1.1.1.211, 1.1.1.35
   H(+) + NADH(2-) + 3-oxolauroyl-CoA ⇌ (S)-3-hydroxylauroyl-CoA + NAD(+)  (intracellular)
   Genes: GHH_c30830

9. (S)-3-Hydroxydodecanoyl-CoA hydro-lyase, EC 4.2.1.17, 4.2.1.74
   H2O + trans-dodec-2-enoyl-CoA(4-) ⇌ (S)-3-hydroxylauroyl-CoA  (intracellular)
   Genes: GHH_c20820 or GHH_c27700

10. (S)-3-Hydroxytetradecanoyl-CoA:NAD+ oxidoreductase, EC 1.1.1.211, 1.1.1.35
   H(+) + NADH(2-) + 3-oxotetradecanoyl-CoA ⇌ (S)-3-hydroxytetradecanoyl-CoA + NAD(+)  (intracellular)
   Genes: GHH_c30830

11. (S)-3-Hydroxytetradecanoyl-CoA hydro-lyase, EC 4.2.1.17, 4.2.1.74
   H2O + trans-tetradec-2-enoyl-CoA ⇌ (S)-3-hydroxytetradecanoyl-CoA  (intracellular)
   Genes: GHH_c20820 or GHH_c27700

12. (S)-3-Hydroxyhexadecanoyl-CoA:NAD+ oxidoreductase, EC 1.1.1.211, 1.1.1.35
   H(+) + NADH(2-) + 3-oxopalmitoyl-CoA(4-) ⇌ NAD(+) + (S)-3-hydroxypalmitoyl-CoA  (intracellular)
   Genes: GHH_c30830

13. (S)-3-Hydroxyhexadecanoyl-CoA hydro-lyase, EC 4.2.1.17, 4.2.1.74
   H2O + (E)-hexadec-2-enoyl-CoA ⇌ (S)-3-hydroxypalmitoyl-CoA  (intracellular)
   Genes: GHH_c20820 or GHH_c27700

14. Palmitoyl-CoA hydrolase, EC 3.1.2.2, 3.1.2.22
   H2O + palmitoyl-CoA ⇌ H(+) + palmitate + CoA  (intracellular)
   Genes: GHH_c06190 or GHH_c09710 or GHH_c22200 or GHH_c27720 or GHH_c28590

Subsystem: Fatty acid elongation